Pyrimidine metabolism in Eubacterium sp. CAG:841
Subsystem of 1262894.0 (lanl/friendlyNets), a genome-scale metabolic model of Eubacterium sp. CAG:841. It holds 49 reactions and 18 genes.
The model file names no subsystems; reactions are grouped by the subsystem or pathway that their identifiers have in BiGG, VMH, KEGG or MetaCyc, so a group may be only a fragment of its pathway.

- ATP + CMP + H+ ⇌ ADP + CDP in the cytosol. ATP:CMP phosphotransferase (EC 2.7.4.14, 2.7.4.25), encoded by CDE17221.1.
- CDP + trdrd → H2O + dCDP + trdox in the cytosol. 2'-Deoxycytidine diphosphate:oxidized-thioredoxin 2'-oxidoreductase (EC 1.17.4.1), no gene assigned.
- dCMP + ATP + H+ ⇌ dCDP + ADP in the cytosol. ATP:dCMP phosphotransferase (EC 2.7.4.14, 2.7.4.25), encoded by CDE17221.1.
- dCTP + Cytidine ⇌ CMP + H+ + dCDP in the cytosol. dCTP:cytidine 5'-phosphotransferase (EC 2.7.1.48), encoded by CDE17353.1.
- Uridine + dCTP ⇌ H+ + UMP + dCDP in the cytosol. dCTP:uridine 5'-phosphotransferase (EC 2.7.1.48), encoded by CDE17353.1.
- dATP + Uridine ⇌ UMP + dADP + H+ in the cytosol. dATP:uridine 5'-phosphotransferase (EC 2.7.1.48), encoded by CDE17353.1.
- H2O + UMP → Phosphate + Uridine in the cytosol. Uridine 5'-monophosphate phosphohydrolase (EC 3.1.3.5), encoded by CDE20063.1 or CDE18382.1.
- Uridine + TTP → H+ + UMP + dTDP in the cytosol. dTTP:uridine 5'-phosphotransferase (EC 2.7.1.48), encoded by CDE17353.1.
- dGTP + Uridine ⇌ H+ + UMP + dGDP in the cytosol. dGTP:uridine 5'-phosphotransferase (EC 2.7.1.48), encoded by CDE17353.1.
- ATP + H+ + UMP ⇌ ADP + UDP in the cytosol. ATP:UMP phosphotransferase (EC 2.7.4.14, 2.7.4.22, 2.7.4.4), encoded by CDE19281.1.
- Uridine + dUTP ⇌ H+ + UMP + dUDP in the cytosol. dUTP:uridine 5'-phosphotransferase (EC 2.7.1.48), encoded by CDE17353.1.
- ITP + Uridine ⇌ H+ + IDP + UMP in the cytosol. ITP:uridine 5'-phosphotransferase (EC 2.7.1.48), encoded by CDE17353.1.
- ITP + Cytidine ⇌ IDP + CMP + H+ in the cytosol. ITP:cytidine 5'-phosphotransferase (EC 2.7.1.48), encoded by CDE17353.1.
- dUTP + Cytidine ⇌ dUDP + CMP + H+ in the cytosol. dUTP:cytidine 5'-phosphotransferase (EC 2.7.1.48), encoded by CDE17353.1.
- ATP + H+ + dUMP ⇌ ADP + dUDP in the cytosol. ATP:dUMP phosphotransferase (EC 2.7.4.4, 2.7.4.9), encoded by CDE19677.1 or CDE18084.1.
- dGTP + Cytidine ⇌ CMP + H+ + dGDP in the cytosol. dGTP:cytidine 5'-phosphotransferase (EC 2.7.1.48), encoded by CDE17353.1.
- ATP + H+ + dTMP ⇌ ADP + dTDP in the cytosol. ATP:dTMP phosphotransferase (EC 2.7.4.12, 2.7.4.13, 2.7.4.9), encoded by CDE19677.1 or CDE18084.1.
- ATP + dTDP → ADP + TTP in the cytosol. ATP:dTDP phosphotransferase (EC 2.7.4.6), no gene assigned.
- TTP + Cytidine → CMP + H+ + dTDP in the cytosol. dTTP:cytidine 5'-phosphotransferase (EC 2.7.1.48), encoded by CDE17353.1.
- UTP + Uridine → UDP + H+ + UMP in the cytosol. UTP:uridine 5'-phosphotransferase (EC 2.7.1.48), encoded by CDE17353.1.
- Phosphate + Uridine ⇌ Uracil + Ribose 1-phosphate in the cytosol. Uridine:phosphate alpha-D-ribosyltransferase (EC 2.4.2.2, 2.4.2.3), encoded by CDE19548.1.
- Uracil + PRPP → PPi + H+ + UMP in the cytosol. UMP:diphosphate phospho-alpha-D-ribosyltransferase (EC 2.4.2.9), encoded by CDE17578.1 and CDE19698.1.
- Phosphate + Deoxyuridine ⇌ Uracil + deoxyribose-1-phosphate in the cytosol. deoxyuridine:orthophosphate 2-deoxy-D-ribosyltransferase (EC 2.4.2.1, 2.4.2.23, 2.4.2.3), encoded by CDE19548.1 or CDE19359.1.
- Thymidine + Phosphate ⇌ Thymine + deoxyribose-1-phosphate in the cytosol. thymidine:phosphate deoxy-alpha-D-ribosyltransferase (EC 2.4.2.2, 2.4.2.4), encoded by CDE19548.1.
- Phosphate + Cytidine ⇌ Cytosine + Ribose 1-phosphate in the cytosol. Cytidine:orthophosphate alpha-D-ribosyltransferase (EC 2.4.2.2), encoded by CDE19548.1.
- GTP + Uridine → GDP + H+ + UMP in the cytosol. GTP:uridine 5'-phosphotransferase (EC 2.7.1.48), encoded by CDE17353.1.
- ATP + Uridine → ADP + H+ + UMP in the cytosol. ATP:uridine 5'-phosphotransferase (EC 2.7.1.48), encoded by CDE17353.1.
- dATP + Cytidine ⇌ CMP + H+ + dADP in the cytosol. dATP:cytidine 5'-phosphotransferase (EC 2.7.1.48), encoded by CDE17353.1.
- NADPH + H+ + trdox ⇌ NADP + trdrd in the cytosol. NADPH:oxidized-thioredoxin oxidoreductase (EC 1.6.4.5, 1.8.1.9), encoded by CDE19786.1.
- trdrd + CTP → trdox + H2O + dCTP in the cytosol. 2'-Deoxyuridine 5'-triphosphate:oxydized-thioredoxin 2'-oxidoreductase (EC 1.17.4.2), encoded by CDE19784.1.
- UTP + trdrd → H2O + dUTP + trdox in the cytosol. 2'-Deoxyuridine 5'-triphosphate:oxydized-thioredoxin 2'-oxidoreductase (EC 1.17.4.2), encoded by CDE19784.1.
- H2O + dUTP → PPi + 2 H+ + dUMP in the cytosol. dUTP nucleotidohydrolase (EC 3.6.1.19, 3.6.1.23), encoded by CDE18615.1.
- H2O + dUMP → Phosphate + Deoxyuridine in the cytosol. 2'-Deoxyuridine 5'-monophosphate phosphohydrolase (EC 3.1.3.5), encoded by CDE18382.1 or CDE18382.1 or CDE20063.1.
- Deoxyuridine + ATP → ADP + H+ + dUMP in the cytosol. ATP:deoxyuridine 5'-phosphotransferase (EC 2.7.1.21), encoded by CDE17937.1.
- 5-10-Methylenetetrahydrofolate + dUMP + FADH2 → FAD + H+ + Tetrahydrofolate + dTMP in the cytosol. 5,10-methylenetetrahydrofolate,NADPH:dUMP C-methyltransferase (EC 2.1.1.148), no gene assigned.
- dTMP + H2O → Phosphate + Thymidine in the cytosol. Thymidylate 5'-phosphohydrolase (EC 3.1.3.35, 3.1.3.5), encoded by CDE18382.1 or CDE20063.1.
- ATP + Thymidine → ADP + H+ + dTMP in the cytosol. ATP:thymidine 5'-phosphotransferase (EC 2.7.1.21), encoded by CDE17937.1.
- ATP + CDP → ADP + CTP in the cytosol. ATP:CDP phosphotransferase (EC 2.7.4.6), no gene assigned.
- H2O + dCMP → Deoxycytidine + Phosphate in the cytosol. 2'-Deoxycytidine 5'-monophosphate phosphohydrolase (EC 3.1.3.-, 3.1.3.5), encoded by CDE20063.1 or CDE18382.1.
- H2O + H+ + Deoxycytidine → NH3 + Deoxyuridine in the cytosol. Deoxycytidine aminohydrolase (EC 3.5.4.14, 3.5.4.5), encoded by CDE17637.1.
- H2O + H+ + dCMP → dUMP + NH3 in the cytosol. dCMP aminohydrolase (EC 3.5.4.12), encoded by CDE19951.1.
- H2O + CMP → Phosphate + Cytidine in the cytosol. Cytidine-5'-monophosphate phosphohydrolase (EC 3.1.3.5, 3.1.3.91), encoded by CDE18382.1 or CDE20063.1.
- GTP + Cytidine → GDP + CMP + H+ in the cytosol. GTP:cytidine 5'-phosphotransferase (EC 2.7.1.-, 2.7.1.48), encoded by CDE17353.1.
- ATP + Cytidine → ADP + CMP + H+ in the cytosol. ATP:cytidine 5'-phosphotransferase (EC 2.7.1.-, 2.7.1.213, 2.7.1.48), encoded by CDE17353.1.
- UTP + Cytidine → UDP + CMP + H+ in the cytosol. UTP:cytidine 5'-phosphotransferase (EC 2.7.1.48), encoded by CDE17353.1.
- H2O + H+ + Cytidine → NH3 + Uridine in the cytosol. Cytidine aminohydrolase (EC 3.5.4.5), encoded by CDE17637.1.
- ATP + UDP → ADP + UTP in the cytosol. ATP:UDP phosphotransferase (EC 2.7.4.6), no gene assigned.
- H2O + ATP + L-Glutamine + UTP → ADP + Phosphate + L-Glutamate + CTP + 2 H+ in the cytosol. UTP:L-glutamine amido-ligase (ADP-forming) (EC 6.3.4.2), encoded by CDE19448.1.
- ATP + NH3 + UTP → ADP + Phosphate + CTP + 2 H+ in the cytosol. UTP:ammonia ligase(ADP-forming) (EC 6.3.4.2), encoded by CDE19448.1.